A KEGG organism pathway
Organism: Klebsiella pneumoniae subsp. pneumoniae KPNIH29 (Prokaryotes > Bacteria > Enterobacteria > Klebsiella)
Derived from the reference map by orthology, which does not show that the pathway is active here.
Only part of this genome's gene assignments is listed here.

## Genes
* mraY (KPNIH29_04285): phospho-N-acetylmuramoyl-pentapeptide-transferase [K01000; EC 2.7.8.13]
* alr (KPNIH29_01460): alanine racemase [K01775; EC 5.1.1.1]
* KPNIH29_16510: alanine racemase [K01775; EC 5.1.1.1]
* ddl (KPNIH29_04310): D-alanine--D-alanine ligase [K01921; EC 6.3.2.4]
* KPNIH29_05525: D-alanine--D-alanine ligase [K01921; EC 6.3.2.4]
* murF (KPNIH29_04280): UDP-N-acetylmuramoyl-tripeptide--D-alanyl-D-alanine ligase [K01929; EC 6.3.2.10]
* murG (KPNIH29_04300): UDP-diphospho-muramoylpentapeptide beta-N-acetylglucosaminyltransferase [K02563; EC 2.4.1.227]

The pathway described above: Vancomycin resistance - Klebsiella pneumoniae subsp. pneumoniae KPNIH29
KEGG pathway kpv01502
Class: Human Diseases > Drug resistance: antimicrobial
